Fatty acid oxidation in Staphylococcus aureus subsp aureus 112808A
Subsystem of AGORA2 Staphylococcus aureus subsp aureus 112808A, a genome-scale metabolic model of Staphylococcus aureus subsp aureus 112808A, version 2.01. It holds 9 reactions and 8 genes.

reaction | equation | compartment | EC | gene rule | PMID
ACACT2r: acetyl-CoA C-acyltransferase (butanoyl-CoA) (r) | Acetyl-CoA + Butanoyl-CoA <=> 3-Oxohexanoyl-CoA + CoA | cytosol | 2.3.1.16 | (M140OLGA_RS13725 or M140OLGA_RS06675 or M140OLGA_RS08285) or (M140OLGA_RS13725 or M140OLGA_RS06675) | -
ACACT3r: acetyl-CoA C-acyltransferase (hexanoyl-CoA) (r) | Acetyl-CoA + Hexanoyl-CoA (n-C6:0CoA) <=> 3-Oxooctanoyl-CoA + CoA | cytosol | 2.3.1.16 | M140OLGA_RS13725 or M140OLGA_RS08285 or M140OLGA_RS06675 | -
ACACT4r: acetyl-CoA C-acyltransferase (octanoyl-CoA) (r) | Acetyl-CoA + Octanoyl-CoA (n-C8:0CoA) <=> 3-Oxodecanoyl-CoA + CoA | cytosol | 2.3.1.16 | M140OLGA_RS06675 or M140OLGA_RS08285 or M140OLGA_RS13725 | -
ACACT5r: acetyl-CoA C-acyltransferase (decanoyl-CoA) (r) | Acetyl-CoA + Decanoyl-CoA (n-C10:0CoA) <=> 3-Oxododecanoyl-CoA + CoA | cytosol | 2.3.1.16 | M140OLGA_RS13725 or M140OLGA_RS08285 or M140OLGA_RS06675 | -
ACACT6r: acetyl-CoA C-acyltransferase (dodecanoyl-CoA) (r) | Acetyl-CoA + Dodecanoyl-CoA (n-C12:0CoA) <=> 3-Oxotetradecanoyl-CoA + CoA | cytosol | 2.3.1.16 | M140OLGA_RS13725 or M140OLGA_RS08285 or M140OLGA_RS06675 | -
ACACT7r: acetyl-CoA C-acyltransferase (tetradecanoyl-CoA) (r) | Acetyl-CoA + Tetradecanoyl-CoA (n-C14:0CoA) <=> 3-oxopalmitoyl-CoA(4-) + CoA | cytosol | 2.3.1.16 | M140OLGA_RS08285 or M140OLGA_RS06675 or M140OLGA_RS13725 | -
ACCOAC: Acetyl Coenzyme A Carboxylase | Acetyl-CoA + ATP + Bicarbonate => ADP + H+ + Malonyl-CoA + phosphate | cytosol | 6.4.1.2 | M140OLGA_RS10470 or M140OLGA_RS10475 | -
MCOATA: Malonyl Coenzyme A-Acp Transacylase | acyl carrier protein + Malonyl-CoA <=> CoA + Malonyl-[acyl-carrier protein] | cytosol | 2.3.1.85 | M140OLGA_RS04750 | -
ACOATA: Acetyl Coenzyme A Acp Transacylase | acyl carrier protein + Acetyl-CoA <=> Acetyl-ACP + CoA | cytosol | 2.3.1.38 | M140OLGA_RS16410 and M140OLGA_RS16415 | -